Mismatch repair - Chromobacterium sp. Rain0013
KEGG pathway chru03430
Organism: Chromobacterium sp. Rain0013 (Prokaryotes > Bacteria > Betaproteobacteria > Chromobacterium)
Projected from a reference pathway through KEGG orthologs, so not all of it need apply to this organism.
Only part of this genome's gene assignments is listed here.
Class: Genetic Information Processing > Replication and repair

Genes
- holB (DXT74_21565): DNA polymerase III subunit delta' [K02341; EC 2.7.7.7]
- DXT74_15065: 3'-5' exonuclease [K02342; EC 2.7.7.7]
- DXT74_15705: 3'-5' exonuclease [K02342; EC 2.7.7.7]
- ssb (DXT74_17930): single-strand DNA-binding protein [K03111]
- mutS (DXT74_08140): DNA mismatch repair protein MutS [K03555]
- recJ (DXT74_15470): single-stranded-DNA-specific exonuclease [K07462; EC 3.1.-.-]
